L-arabinose degradation II in an organism or community that the file does not name
Subsystem of agita_genomic (mishakula-group/Dechloromonas_agitata_GSM), a genome-scale metabolic model of an organism or community that the file does not name. It holds 26 reactions and 2 genes.

- NAD-c0 + Glycerol-c0 => H+-c0 + NADH-c0 + D-Glyceraldehyde-c0 in the cytosol. Glycerol:NAD+ oxidoreductase (EC 1.1.1.21, 1.1.1.139), encoded by NZ_KI912532_1_1578478_1579611 or NZ_KI912532_1_2258826_2259962. Closed in the default model.
- NADP-c0 + Glycerol-c0 <=> H+-c0 + NADPH-c0 + D-Glyceraldehyde-c0 in the cytosol. Glycerol:NADP+ oxidoreductase (EC 1.1.1.2), encoded by NZ_KI912532_1_2258826_2259962.
- NADP-c0 + Xylitol-c0 <=> H+-c0 + NADPH-c0 + Xylose-c0 in the cytosol. xylitol:NADP+ oxidoreductase (EC 1.1.1.21, 1.1.1.139), encoded by NZ_KI912532_1_2258826_2259962.
- NAD-c0 + L-Lyxitol-c0 <=> H+-c0 + NADH-c0 + L-Arabinose in the cytosol. L-Arabitol:NAD+ 1-oxidoreductase (EC 1.1.1.21, 1.1.1.139), encoded by NZ_KI912532_1_2258826_2259962.
- NADP-c0 + L-Lyxitol-c0 <=> H+-c0 + NADPH-c0 + L-Arabinose in the cytosol. L-Arabitol:NADP+ 1-oxidoreductase (EC 1.1.1.21, 1.1.1.139), encoded by NZ_KI912532_1_2258826_2259962.
- NADP-c0 + Sorbitol-c0 <=> H+-c0 + D-Glucose-c0 + NADPH-c0 in the cytosol. D-Glucitol:NADP+ 1-oxidoreductase (EC 1.1.1.21, 1.1.1.139), encoded by NZ_KI912532_1_2258826_2259962.
- NAD-c0 + D-Lactaldehyde-c0 <=> H+-c0 + NADH-c0 + 2-Oxopropanal-c0 in the cytosol. (R)-Lactaldehyde:NAD+ oxidoreductase (EC 1.1.1.21, 1.1.1.139), encoded by NZ_KI912532_1_2258826_2259962.
- NAD-c0 + L-Lactaldehyde-c0 <=> H+-c0 + NADH-c0 + 2-Oxopropanal-c0 in the cytosol. Lactaldehyde:NAD+ 1-oxidoreductase (EC 1.1.1.21, 1.1.1.139), encoded by NZ_KI912532_1_2258826_2259962.
- NADP-c0 + 1,2-Propanediol <=> H+-c0 + NADPH-c0 + L-Lactaldehyde-c0 in the cytosol. Propane-1,2-diol:NAD+ 1-oxidoreductase (EC 1.1.1.21, 1.1.1.139), encoded by NZ_KI912532_1_2258826_2259962.
- NADP-c0 + Alditol <=> H+-c0 + NADPH-c0 + Aldose in the cytosol. Alditol:NADP+ 1-oxidoreductase (EC 1.1.1.21, 1.1.1.139), encoded by NZ_KI912532_1_2258826_2259962.
- H+-c0 + NADH-c0 + Galactose-c0 <=> NAD-c0 + Dulcose-c0 in the cytosol. galactitol:NAD+ 1-oxidoreductase (EC 1.1.1.21, 1.1.1.139), encoded by NZ_KI912532_1_2258826_2259962.
- H+-c0 + NADPH-c0 + Galactose-c0 <=> NADP-c0 + Dulcose-c0 in the cytosol. galactitol:NADP+ 1-oxidoreductase (EC 1.1.1.21, 1.1.1.139), encoded by NZ_KI912532_1_2258826_2259962.
- H+-c0 + NADH-c0 + beta D-Galactose-c0 <=> NAD-c0 + Dulcose-c0 in the cytosol. galactitol:NAD+ 1-oxidoreductase (EC 1.1.1.21, 1.1.1.139), encoded by NZ_KI912532_1_2258826_2259962.
- H+-c0 + NADH-c0 + Galactose-c0 <=> NAD-c0 + Dulcose-c0 in the cytosol. galactitol:NAD+ 1-oxidoreductase (EC 1.1.1.21, 1.1.1.139), encoded by NZ_KI912532_1_2258826_2259962.
- H+-c0 + NADPH-c0 + beta D-Galactose-c0 <=> NADP-c0 + Dulcose-c0 in the cytosol. galactitol:NADP+ 1-oxidoreductase (EC 1.1.1.21, 1.1.1.139), encoded by NZ_KI912532_1_2258826_2259962.
- H+-c0 + NADPH-c0 + Galactose-c0 <=> NADP-c0 + Dulcose-c0 in the cytosol. galactitol:NADP+ 1-oxidoreductase (EC 1.1.1.21, 1.1.1.139), encoded by NZ_KI912532_1_2258826_2259962.
- NADP-c0 + Xylitol-c0 <=> H+-c0 + NADPH-c0 + alpha-D-Xylose in the cytosol. xylitol:NADP+ oxidoreductase (EC 1.1.1.21, 1.1.1.139), encoded by NZ_KI912532_1_2258826_2259962.
- NADP-c0 + Xylitol-c0 <=> H+-c0 + NADPH-c0 + beta-D-Xylose in the cytosol. xylitol:NADP+ oxidoreductase (EC 1.1.1.21, 1.1.1.139), encoded by NZ_KI912532_1_2258826_2259962.
- NAD-c0 + L-Lyxitol-c0 <=> H+-c0 + NADH-c0 + beta-L-Arabinose in the cytosol. L-Arabitol:NAD+ 1-oxidoreductase (EC 1.1.1.21, 1.1.1.139), encoded by NZ_KI912532_1_2258826_2259962.
- NADP-c0 + L-Lyxitol-c0 <=> H+-c0 + NADPH-c0 + beta-L-Arabinose in the cytosol. L-Arabitol:NADP+ 1-oxidoreductase (EC 1.1.1.21, 1.1.1.139), encoded by NZ_KI912532_1_2258826_2259962.
- NAD-c0 + L-Lyxitol-c0 <=> H+-c0 + NADH-c0 + alpha-L-Arabinose in the cytosol. L-Arabitol:NAD+ 1-oxidoreductase (EC 1.1.1.21, 1.1.1.139), encoded by NZ_KI912532_1_2258826_2259962.
- NADP-c0 + L-Lyxitol-c0 <=> H+-c0 + NADPH-c0 + alpha-L-Arabinose in the cytosol. L-Arabitol:NADP+ 1-oxidoreductase (EC 1.1.1.21, 1.1.1.139), encoded by NZ_KI912532_1_2258826_2259962.
- NAD-c0 + L-Lactaldehyde-c0 <=> H+-c0 + NADH-c0 + 2-Oxopropanal-c0 in the cytosol. Lactaldehyde:NAD+ 1-oxidoreductase (EC 1.1.1.21, 1.1.1.139), encoded by NZ_KI912532_1_2258826_2259962.
- NADP-c0 + (S)-Propane-1,2-diol-c0 <=> H+-c0 + NADPH-c0 + L-Lactaldehyde-c0 in the cytosol. Propane-1,2-diol:NAD+ 1-oxidoreductase (EC 1.1.1.21, 1.1.1.139), encoded by NZ_KI912532_1_2258826_2259962.
- NADP-c0 + (R)-1,2-Propanediol-c0 => H+-c0 + NADPH-c0 + D-Lactaldehyde-c0 in the cytosol. Propane-1,2-diol:NAD+ 1-oxidoreductase (EC 1.1.1.21, 1.1.1.139), encoded by NZ_KI912532_1_2258826_2259962. Closed in the default model.
- NAD-c0 + Alditol => H+-c0 + NADH-c0 + Aldose in the cytosol. Alditol:NAD+ 1-oxidoreductase (EC 1.1.1.21, 1.1.1.139), encoded by NZ_KI912532_1_2258826_2259962. Closed in the default model.

Genes: NZ_KI912532_1_1578478_1579611, NZ_KI912532_1_2258826_2259962